Aminosugar metabolism in Citrobacter freundii GTC 09629
Subsystem of AGORA2 Citrobacter freundii GTC 09629, a genome-scale metabolic model of Citrobacter freundii GTC 09629, version 2.01. It holds 21 reactions and 35 genes.

- N-acetyl-D-glucosamine + ATP → N-acetyl-D-glucosamine 6-phosphate(2-) + ADP + H+ in the cytosol. N-Acetylglucosamine Kinase (EC 2.7.1.59), no gene assigned.
- N-acetyl-D-glucosamine 6-phosphate(2-) ⇌ N-Acetyl-D-glucosamine 1-phosphate in the cytosol. Phosphoacetylglucosamine Mutase (EC 5.4.2.3), encoded by WP_003023573.1 or H922_RS22255 or deoB.
- N-Acetyl-D-glucosamine 1-phosphate + H+ + UTP → Diphosphate + UDP-N-acetyl-alpha-D-glucosamine(2-) in the cytosol. UDP-N-Acetylglucosamine Diphosphorylase (EC 2.7.7.23), encoded by 1297584.3.1424_5_4.peg.
- UDP-N-acetyl-alpha-D-glucosamine(2-) ⇌ UDP-N-acetyl-D-mannosamine in the cytosol. UDP-N-acetylglucosamine 2-epimerase (EC 5.1.3.14), encoded by H922_RS23405.
- H2O + 2 NAD+ + UDP-N-acetyl-D-mannosamine → 3 H+ + 2 NADH + UDP-N-acetyl-D-mannosaminouronate in the cytosol. UDP-N-acetyl-D-mannosamine oxidoreductase (EC 1.1.1.336), encoded by H922_RS23410 or WP_003017982.1.
- H2O + UDP-N-acetyl-alpha-D-glucosamine(2-) ⇌ N-acetyl-D-mannosamine + H+ + UDP in the cytosol. UDP-N-acetyl-D-glucosamine 2-epimerase (Hydrolysis) (EC 3.2.1.183, 5.1.3.14, 5.1.3.7), encoded by H922_RS23405.
- N-acetyl-D-mannosamine + H2O + Phosphoenolpyruvate → N-acetylneuraminate + phosphate in the cytosol. N-acetylneuraminate synthase (EC 2.5.1.56, 4.1.3.19), encoded by metK.
- N-acetylneuraminate → N-acetyl-D-mannosamine + Pyruvate in the cytosol. N-Acetylneuraminate lyase (EC 4.1.3.3), encoded by (H922_RS14430 or WP_003025121.1) or (WP_003025121.1 or H922_RS14430).
- N-acetyl-D-mannosamine + ATP → N-acetyl-D-mannosamine 6-phosphate(2-) + ADP + H+ in the cytosol. N-Acetyl-D-Mannosamine Kinase (EC 2.7.1.60), encoded by WP_003025116.1 or H922_RS14440.
- N-acetyl-D-mannosamine 6-phosphate(2-) + H2O + Phosphoenolpyruvate → N-Acetylneuraminate 9-phosphate + phosphate in the cytosol. N-Acetylneuraminate 9-Phosphate Pyruvate-Lyase (Pyruvate-Phosphorylating) (EC 2.5.1.57), encoded by metK.
- N-acetyl-D-mannosamine 6-phosphate(2-) ⇌ N-acetyl-D-glucosamine 6-phosphate(2-) in the cytosol. N-acetylmannosamine 6-phosphate epimerase (EC 5.1.3.9), encoded by H922_RS04560 or WP_003034135.1.
- N-acetyl-D-glucosamine 6-phosphate(2-) + H2O → Acetate + D-Glucosamine 6-phosphate in the cytosol. N-Acetylglucosamine-6-Phosphate Deacetylase (EC 3.5.1.25), encoded by WP_003024932.1 or H922_RS18125 or WP_003022800.1.
- D-Glucosamine 6-phosphate + H2O → D-Fructose 6-phosphate + Ammonium in the cytosol. Glucosamine-6-Phosphate Deaminase (EC 3.5.99.6), encoded by nagB or H922_RS18120.
- D-Fructose 6-phosphate + L-glutamine → D-Glucosamine 6-phosphate + L-glutamate in the cytosol. Glutamine-Fructose-6-Phosphate Transaminase (EC 2.6.1.16), encoded by 1297584.3.1425.peg or 1297584.3.3634.peg.
- N-acetyl-D-mannosamine + phosphate ⇌ N-acetyl-D-mannosamine 6-phosphate(2-) + H2O in the cytosol. N-Acetyl-D-mannosamine 6-phosphate hydrolase, encoded by otsB.
- UDP-N-acetyl-alpha-D-glucosamine(2-) ⇌ UDP-N-acetyl-D-galactosamine(2-) in the cytosol. UDP-N-Acetylglucosamine 4-Epimerase (EC 5.1.3.7), encoded by (H922_RS17725 or WP_003031036.1) or (H922_RS01660 or H922_RS17725 or H922_RS07545 or WP_003023012.1).
- (R)-3-Hydroxytetradecanoyl-[acyl-carrier protein] + UDP-N-acetyl-alpha-D-glucosamine(2-) ⇌ acyl carrier protein + UDP-3-O-(3-hydroxytetradecanoyl)-N-acetylglucosamine in the cytosol. UDP-N-acetylglucosamine acyltransferase (EC 2.3.1.129), encoded by lpxA or H922_RS23200.
- Phosphoenolpyruvate + UDP-N-acetyl-alpha-D-glucosamine(2-) ⇌ phosphate + UDP-N-acetyl-3-O-(1-carboxyvinyl)-D-glucosamine in the cytosol. UDP-N-acetylglucosamine 1-carboxyvinyltransferase (EC 2.5.1.7), encoded by H922_RS14580 or WP_003025037.1.
- CDPglucose → CDP-4-dehydro-6-deoxy-D-glucose + H2O in the cytosol. CDPglucose 4,6-hydro-lyase (EC 4.2.1.45), encoded by H922_RS17640 or WP_003023061.1.
- UDP-glucosamine ⇌ UDP-galactosamine in the cytosol. UDPglucosamine 4-epimerase, encoded by H922_RS07545 or WP_003023012.1 or H922_RS17725 or H922_RS01660.
- ATP + D-Glucosamine → ADP + D-Glucosamine 6-phosphate + H+ in the cytosol. Hexokinase (D-Glucosamine:ATP) (EC 2.7.1.1, 2.7.1.8), encoded by WP_003027434.1 or H922_RS12295.

Genes: WP_003023573.1, H922_RS22255, deoB, metK, H922_RS14430, WP_003025121.1, WP_003024932.1, H922_RS18125, WP_003022800.1, H922_RS04560, WP_003034135.1, WP_003025116.1, H922_RS14440, otsB, H922_RS17640, WP_003023061.1, H922_RS07545, WP_003023012.1, H922_RS17725, H922_RS01660, nagB, H922_RS18120, 1297584.3.1425.peg, 1297584.3.3634.peg, WP_003027434.1, H922_RS12295, H922_RS23410, WP_003017982.1, H922_RS23405, WP_003031036.1, lpxA, H922_RS23200, H922_RS14580, WP_003025037.1, 1297584.3.1424_5_4.peg